One subsystem of 2_gapfilling_blastp (AuReMe/MeneVal), a genome-scale metabolic model of an organism or community that the file does not name: 4 reactions and 5 genes.

1. NADP-dependent malic enzyme
   (S)-malate + NADP+ <=> H+ + NADPH + oxaloacetate  (cytosol)
   Genes: c2988

2. NADP-dependent malic enzyme
   (S)-malate + NADP+ => pyruvate + CO2 + NADPH  (cytosol)
   Genes: c2988

3. Phosphoenolpyruvate carboxylase
   phosphoenolpyruvate + hydrogencarbonate => phosphate + oxaloacetate  (cytosol)
   Genes: c4915

4. Carbonic acid hydro-lyase
   hydrogencarbonate + H+ <=> CO2 + H2O  (cytosol)
   Genes: (c0044) or (c0155) or (c1664)

Genes: c2988, c4915, c0044, c0155, c1664

Subsystem: C4 photosynthetic carbon assimilation cycle, NADP-ME type